Tryptophan metabolism in Staphylococcus aureus M0953
Subsystem of AGORA2 Staphylococcus aureus M0953, a genome-scale metabolic model of Staphylococcus aureus M0953, version 2.01. It holds 9 reactions and 14 genes.

1. Acetyl Coenzyme A C-Acetyltransferase (ACACT1r), EC 2.3.1.9
   2 Acetyl-CoA ⇌ Acetoacetyl-CoA + Coenzyme A  (cytosol)
   Genes: (U3U_RS16790 or U3U_RS04565 or U3U_RS16195) or (U3U_RS04565 or U3U_RS16790)

2. anthranilate synthase (ANS), EC 4.1.3.27
   chorismate + L-glutamine → anthranilate + L-glutamate + proton + Pyruvate  (cytosol)
   Genes: 1158704.3.874_1.peg or 1158704.3.875_2.peg

3. anthranilate phosphoribosyltransferase (ANPRT), EC 2.4.2.18
   anthranilate + 5-Phospho-alpha-D-ribose 1-diphosphate → Diphosphate + N-(5-Phospho-D-ribosyl)anthranilate  (cytosol)
   Genes: 1158704.3.876_5.peg

4. phosphoribosylanthranilate isomerase (PRAI), EC 5.3.1.24
   N-(5-Phospho-D-ribosyl)anthranilate ⇌ 1-(2-Carboxyphenylamino)-1-deoxy-D-ribulose 5-phosphate  (cytosol)
   Genes: 1158704.3.878_6.peg

5. indole-3-glycerol-phosphate synthase (IGPS), EC 4.1.1.48
   1-(2-Carboxyphenylamino)-1-deoxy-D-ribulose 5-phosphate + proton → C-(3-Indolyl)-glycerol 3-phosphate + Carbon dioxide + Water  (cytosol)
   Genes: 1158704.3.877_9.peg

6. tryptophan synthase (indoleglycerol phosphate) (TRPS1), EC 4.2.1.20
   C-(3-Indolyl)-glycerol 3-phosphate + L-serine → Glyceraldehyde 3-phosphate + Water + L-tryptophan  (cytosol)
   Genes: 1158704.3.879_11.peg or 1158704.3.880_10.peg

7. (1S,2R)-1-C-(indol-3-yl)glycerol 3-phosphate (TRPS3r), EC 4.2.1.20
   C-(3-Indolyl)-glycerol 3-phosphate ⇌ Glyceraldehyde 3-phosphate + Indole  (cytosol)
   Genes: U3U_RS08470 and U3U_RS08475

8. tryptophan synthase (indole) (TRPS2), EC 4.2.1.122, 4.2.1.20
   Indole + L-serine → Water + L-tryptophan  (cytosol)
   Genes: U3U_RS08475 and U3U_RS08470

9. anthranilate synthase 2 (ANS2), EC 4.1.3.27
   chorismate + Ammonium → anthranilate + Water + proton + Pyruvate  (cytosol)
   Genes: U3U_RS08450 and U3U_RS08445

Genes: U3U_RS16790, U3U_RS04565, U3U_RS16195, 1158704.3.876_5.peg, 1158704.3.874_1.peg, 1158704.3.875_2.peg, U3U_RS08450, U3U_RS08445, 1158704.3.877_9.peg, 1158704.3.878_6.peg, 1158704.3.879_11.peg, 1158704.3.880_10.peg, U3U_RS08475, U3U_RS08470